Pathway: Biosynthesis of amino acids - Azoarcus sp. CIB
KEGG pathway azi01230
Organism: Azoarcus sp. CIB (Prokaryotes > Bacteria > Betaproteobacteria > Azoarcus)
Projected from a reference pathway through KEGG orthologs, so not all of it need apply to this organism.
Class: Pathway map

This map presents a modular architecture of the biosynthesis pathways of twenty amino acids, which may be viewed as consisting of the core part and its extensions. The core part is the KEGG module for conversion of three-carbon compounds from glyceraldehyde-3P to pyruvate, together with the pathways around serine and glycine. This KEGG module is the most conserved one in the KEGG MODULE database and is found in almost all the completely sequenced genomes. The extensions are the pathways containing the reaction modules RM001, RM033, RM032, and RM002 for biosynthesis of branched-chain amino acids (left) and basic amino acids (bottom), and the pathways for biosynthesis of histidine and aromatic amino acids (top right). It is interesting to note that the so-called essential amino acids that cannot be synthesized in human and other organisms generally appear in these extensions. Furthermore, the bottom extension of basic amino acids appears to be most divergent containing multiple pathways for lysine biosynthesis and multiple gene sets for arginine biosynthesis.

Valine/isoleucine biosynthesis, pyruvate => valine / 2-oxobutanoate => isoleucine (module M00019, complete in this genome):
Step 1: Pyruvate => (S)-2-Acetolactate. (S)-2-Acetolactate + CO2 <=> 2 Pyruvate (R00226, EC 2.2.1.6). Catalysed by acetolactate synthase I/II/III large subunit: AzCIB_3049, AzCIB_3525; acetolactate synthase I/III small subunit: AzCIB_3048, AzCIB_3526.
Step 2: (S)-2-Acetolactate <=> 3-Hydroxy-3-methyl-2-oxobutanoic acid (R05071, EC 1.1.1.86). Catalysed by ketol-acid reductoisomerase: AzCIB_3527.
Step 3: 3-Hydroxy-3-methyl-2-oxobutanoic acid => (R)-2,3-Dihydroxy-3-methylbutanoate. (R)-2,3-Dihydroxy-3-methylbutanoate + NADP+ <=> 3-Hydroxy-3-methyl-2-oxobutanoic acid + NADPH + H+ (R04440, EC 1.1.1.86). Catalysed by ketol-acid reductoisomerase: AzCIB_3527.
Alternative to steps 2-3: (S)-2-Acetolactate => (R)-2,3-Dihydroxy-3-methylbutanoate. (R)-2,3-Dihydroxy-3-methylbutanoate + NADP+ <=> (S)-2-Acetolactate + NADPH + H+ (R04439, EC 1.1.1.86). Catalysed by ketol-acid reductoisomerase: AzCIB_3527.
Step 4: (R)-2,3-Dihydroxy-3-methylbutanoate => 3-Methyl-2-oxobutanoic acid. (R)-2,3-Dihydroxy-3-methylbutanoate <=> 3-Methyl-2-oxobutanoic acid + H2O (R04441, EC 4.2.1.9). Catalysed by dihydroxy-acid dehydratase: AzCIB_1411, AzCIB_3925.
Step 5: 3-Methyl-2-oxobutanoic acid <=> L-Valine. L-Valine + 2-Oxoglutarate <=> 3-Methyl-2-oxobutanoic acid + L-Glutamate (R01214, EC 2.6.1.42). Catalysed by branched-chain amino acid aminotransferase: AzCIB_0904.
Step 6: New starting compound: 2-Oxobutanoate => (S)-2-Aceto-2-hydroxybutanoate. Pyruvate + 2-Oxobutanoate <=> (S)-2-Aceto-2-hydroxybutanoate + CO2 (R08648, EC 2.2.1.6). Catalysed by acetolactate synthase I/II/III large subunit: AzCIB_3049, AzCIB_3525; acetolactate synthase I/III small subunit: AzCIB_3048, AzCIB_3526.
Step 7: (S)-2-Aceto-2-hydroxybutanoate <=> (R)-3-Hydroxy-3-methyl-2-oxopentanoate (R05069, EC 1.1.1.86). Catalysed by ketol-acid reductoisomerase: AzCIB_3527.
Step 8: (R)-3-Hydroxy-3-methyl-2-oxopentanoate => (R)-2,3-Dihydroxy-3-methylpentanoate. (R)-2,3-Dihydroxy-3-methylpentanoate + NADP+ <=> (R)-3-Hydroxy-3-methyl-2-oxopentanoate + NADPH + H+ (R05068, EC 1.1.1.86). Catalysed by ketol-acid reductoisomerase: AzCIB_3527.
Step 9: (R)-2,3-Dihydroxy-3-methylpentanoate => (S)-3-Methyl-2-oxopentanoic acid. (R)-2,3-Dihydroxy-3-methylpentanoate <=> (S)-3-Methyl-2-oxopentanoic acid + H2O (R05070, EC 4.2.1.9). Catalysed by dihydroxy-acid dehydratase: AzCIB_1411, AzCIB_3925.
Step 10: (S)-3-Methyl-2-oxopentanoic acid <=> L-Isoleucine. L-Isoleucine + 2-Oxoglutarate <=> (S)-3-Methyl-2-oxopentanoic acid + L-Glutamate (R02199, EC 2.6.1.42). Catalysed by branched-chain amino acid aminotransferase: AzCIB_0904.

Lysine biosynthesis, succinyl-DAP pathway, aspartate => lysine (module M00016, complete in this genome):
Step 1: L-Aspartate => 4-Phospho-L-aspartate. ATP + L-Aspartate <=> ADP + 4-Phospho-L-aspartate (R00480, EC 2.7.2.4). Catalysed by aspartate kinase: AzCIB_3550.
Step 2: 4-Phospho-L-aspartate => L-Aspartate 4-semialdehyde. L-Aspartate 4-semialdehyde + Orthophosphate + NADP+ <=> 4-Phospho-L-aspartate + NADPH + H+ (R02291, EC 1.2.1.11). Catalysed by aspartate-semialdehyde dehydrogenase: AzCIB_3041.
Step 3: L-Aspartate 4-semialdehyde => (2S,4S)-4-Hydroxy-2,3,4,5-tetrahydrodipicolinate. L-Aspartate 4-semialdehyde + Pyruvate <=> (2S,4S)-4-Hydroxy-2,3,4,5-tetrahydrodipicolinate + H2O (R10147, EC 4.3.3.7). Catalysed by 4-hydroxy-tetrahydrodipicolinate synthase: AzCIB_3578.
Step 4: (2S,4S)-4-Hydroxy-2,3,4,5-tetrahydrodipicolinate => 2,3,4,5-Tetrahydrodipicolinate. 2,3,4,5-Tetrahydrodipicolinate + NAD+ + H2O <=> (2S,4S)-4-Hydroxy-2,3,4,5-tetrahydrodipicolinate + NADH + H+ (R04198, EC 1.17.1.8). Catalysed by 4-hydroxy-tetrahydrodipicolinate reductase: AzCIB_3011. Alternatively: 2,3,4,5-Tetrahydrodipicolinate + NADP+ + H2O <=> (2S,4S)-4-Hydroxy-2,3,4,5-tetrahydrodipicolinate + NADPH + H+ (R04199, EC 1.17.1.8). Catalysed by 4-hydroxy-tetrahydrodipicolinate reductase: AzCIB_3011.
Step 5: 2,3,4,5-Tetrahydrodipicolinate => N-Succinyl-2-L-amino-6-oxoheptanedioate. Succinyl-CoA + 2,3,4,5-Tetrahydrodipicolinate + H2O <=> CoA + N-Succinyl-2-L-amino-6-oxoheptanedioate (R04365, EC 2.3.1.117). Catalysed by 2,3,4,5-tetrahydropyridine-2,6-dicarboxylate N-succinyltransferase: AzCIB_2760.
Step 6: N-Succinyl-2-L-amino-6-oxoheptanedioate => N-Succinyl-LL-2,6-diaminoheptanedioate. N-Succinyl-LL-2,6-diaminoheptanedioate + 2-Oxoglutarate <=> N-Succinyl-2-L-amino-6-oxoheptanedioate + L-Glutamate (R04475, EC 2.6.1.17). Catalysed by acetylornithine/N-succinyldiaminopimelate aminotransferase: AzCIB_3126; N-succinyldiaminopimelate aminotransferase: AzCIB_2759.
Step 7: N-Succinyl-LL-2,6-diaminoheptanedioate => LL-2,6-Diaminoheptanedioate. N-Succinyl-LL-2,6-diaminoheptanedioate + H2O <=> Succinate + LL-2,6-Diaminoheptanedioate (R02734, EC 3.5.1.18). Catalysed by succinyl-diaminopimelate desuccinylase: AzCIB_2762.
Step 8: LL-2,6-Diaminoheptanedioate <=> meso-2,6-Diaminoheptanedioate (R02735, EC 5.1.1.7). Catalysed by diaminopimelate epimerase: AzCIB_0469.
Step 9: meso-2,6-Diaminoheptanedioate => L-Lysine. meso-2,6-Diaminoheptanedioate <=> L-Lysine + CO2 (R00451, EC 4.1.1.20). Catalysed by diaminopimelate decarboxylase: AzCIB_3658, AzCIB_4171.

Shikimate pathway, phosphoenolpyruvate + erythrose-4P => chorismate (module M00022, complete in this genome):
Step 1: Phosphoenolpyruvate + D-Erythrose 4-phosphate => 2-Dehydro-3-deoxy-D-arabino-heptonate 7-phosphate. Phosphoenolpyruvate + D-Erythrose 4-phosphate + H2O <=> 2-Dehydro-3-deoxy-D-arabino-heptonate 7-phosphate + Orthophosphate (R01826, EC 2.5.1.54). Catalysed by 3-deoxy-7-phosphoheptulonate synthase: AzCIB_0898, AzCIB_2200.
Step 2: 2-Dehydro-3-deoxy-D-arabino-heptonate 7-phosphate => 3-Dehydroquinate. 2-Dehydro-3-deoxy-D-arabino-heptonate 7-phosphate <=> 3-Dehydroquinate + Orthophosphate (R03083, EC 4.2.3.4). Catalysed by 3-dehydroquinate synthase: AzCIB_4162.
Step 3: 3-Dehydroquinate => 3-Dehydroshikimate. 3-Dehydroquinate <=> 3-Dehydroshikimate + H2O (R03084, EC 4.2.1.10). Catalysed by 3-dehydroquinate dehydratase II: AzCIB_3807.
Step 4: 3-Dehydroshikimate => Shikimate. Shikimate + NADP+ <=> 3-Dehydroshikimate + NADPH + H+ (R02413, EC 1.1.1.25). Catalysed by shikimate dehydrogenase: AzCIB_3877.
Step 5: Shikimate => Shikimate 3-phosphate. ATP + Shikimate <=> ADP + Shikimate 3-phosphate (R02412, EC 2.7.1.71). Catalysed by shikimate kinase: AzCIB_4163.
Step 6: Shikimate 3-phosphate => 5-O-(1-Carboxyvinyl)-3-phosphoshikimate. Phosphoenolpyruvate + Shikimate 3-phosphate <=> Orthophosphate + 5-O-(1-Carboxyvinyl)-3-phosphoshikimate (R03460, EC 2.5.1.19). Catalysed by 3-phosphoshikimate 1-carboxyvinyltransferase: AzCIB_3617.
Step 7: 5-O-(1-Carboxyvinyl)-3-phosphoshikimate => Chorismate. 5-O-(1-Carboxyvinyl)-3-phosphoshikimate <=> Chorismate + Orthophosphate (R01714, EC 4.2.3.5). Catalysed by chorismate synthase: AzCIB_3047.

Histidine biosynthesis, PRPP => histidine (module M00026, complete in this genome):
Step 1: 5-Phospho-alpha-D-ribose 1-diphosphate => 1-(5-Phospho-D-ribosyl)-ATP. 1-(5-Phospho-D-ribosyl)-ATP + Diphosphate <=> ATP + 5-Phospho-alpha-D-ribose 1-diphosphate (R01071, EC 2.4.2.17). Catalysed by ATP phosphoribosyltransferase: AzCIB_0655; ATP phosphoribosyltransferase regulatory subunit: AzCIB_0730.
Step 2: 1-(5-Phospho-D-ribosyl)-ATP => Phosphoribosyl-AMP. 1-(5-Phospho-D-ribosyl)-ATP + H2O <=> Phosphoribosyl-AMP + Diphosphate (R04035, EC 3.6.1.31). Catalysed by phosphoribosyl-ATP pyrophosphohydrolase: AzCIB_0663.
Step 3: Phosphoribosyl-AMP => 5-(5-Phospho-D-ribosylaminoformimino)-1-(5-phosphoribosyl)-imidazole-4-carboxamide. Phosphoribosyl-AMP + H2O <=> 5-(5-Phospho-D-ribosylaminoformimino)-1-(5-phosphoribosyl)-imidazole-4-carboxamide (R04037, EC 3.5.4.19). Catalysed by phosphoribosyl-AMP cyclohydrolase: AzCIB_0662.
Step 4: 5-(5-Phospho-D-ribosylaminoformimino)-1-(5-phosphoribosyl)-imidazole-4-carboxamide <=> N-(5'-Phospho-D-1'-ribulosylformimino)-5-amino-1-(5''-phospho-D-ribosyl)-4-imidazolecarboxamide (R04640, EC 5.3.1.16). Catalysed by phosphoribosylformimino-5-aminoimidazole carboxamide ribotide isomerase: AzCIB_0660.
Step 5: N-(5'-Phospho-D-1'-ribulosylformimino)-5-amino-1-(5''-phospho-D-ribosyl)-4-imidazolecarboxamide => D-erythro-1-(Imidazol-4-yl)glycerol 3-phosphate. N-(5'-Phospho-D-1'-ribulosylformimino)-5-amino-1-(5''-phospho-D-ribosyl)-4-imidazolecarboxamide + L-Glutamine <=> D-erythro-1-(Imidazol-4-yl)glycerol 3-phosphate + 1-(5'-Phosphoribosyl)-5-amino-4-imidazolecarboxamide + L-Glutamate (R04558, EC 4.3.2.10). Catalysed by imidazole glycerol-phosphate synthase subunit HisF: AzCIB_0661; imidazole glycerol-phosphate synthase subunit HisH: AzCIB_0659.
Step 6: D-erythro-1-(Imidazol-4-yl)glycerol 3-phosphate => 3-(Imidazol-4-yl)-2-oxopropyl phosphate. D-erythro-1-(Imidazol-4-yl)glycerol 3-phosphate <=> 3-(Imidazol-4-yl)-2-oxopropyl phosphate + H2O (R03457, EC 4.2.1.19). Catalysed by imidazoleglycerol-phosphate dehydratase: AzCIB_0658.
Step 7: 3-(Imidazol-4-yl)-2-oxopropyl phosphate => L-Histidinol phosphate. L-Histidinol phosphate + 2-Oxoglutarate <=> 3-(Imidazol-4-yl)-2-oxopropyl phosphate + L-Glutamate (R03243, EC 2.6.1.9). Catalysed by histidinol-phosphate aminotransferase: AzCIB_0657, AzCIB_4351.
Step 8: L-Histidinol phosphate => L-Histidinol. Reaction R03013. No gene is listed for this step.
Step 9: L-Histidinol => L-Histidinal. L-Histidinol + NAD+ <=> L-Histidinal + NADH + H+ (R03012, EC 1.1.1.23). Catalysed by histidinol dehydrogenase: AzCIB_0656.
Step 10: L-Histidinal => L-Histidine. L-Histidinal + H2O + NAD+ <=> L-Histidine + NADH + H+ (R01163, EC 1.1.1.23). Catalysed by histidinol dehydrogenase: AzCIB_0656.

Tryptophan biosynthesis, chorismate => tryptophan (module M00023, complete in this genome):
Step 1: Chorismate => Anthranilate. Chorismate + Ammonia <=> Anthranilate + Pyruvate + H2O (R00985, EC 4.1.3.27). Catalysed by anthranilate synthase component I: AzCIB_3744; anthranilate synthase component II: AzCIB_3743. Alternatively: Chorismate + L-Glutamine <=> Anthranilate + Pyruvate + L-Glutamate (R00986, EC 4.1.3.27). Catalysed by anthranilate synthase component I: AzCIB_3744; anthranilate synthase component II: AzCIB_3743.
Step 2: Anthranilate => N-(5-Phospho-D-ribosyl)anthranilate. N-(5-Phospho-D-ribosyl)anthranilate + Diphosphate <=> Anthranilate + 5-Phospho-alpha-D-ribose 1-diphosphate (R01073, EC 2.4.2.18). Catalysed by anthranilate phosphoribosyltransferase: AzCIB_3742.
Step 3: N-(5-Phospho-D-ribosyl)anthranilate <=> 1-(2-Carboxyphenylamino)-1-deoxy-D-ribulose 5-phosphate (R03509, EC 5.3.1.24). Catalysed by phosphoribosylanthranilate isomerase: AzCIB_3037.
Step 4: 1-(2-Carboxyphenylamino)-1-deoxy-D-ribulose 5-phosphate => Indoleglycerol phosphate. 1-(2-Carboxyphenylamino)-1-deoxy-D-ribulose 5-phosphate <=> Indoleglycerol phosphate + CO2 + H2O (R03508, EC 4.1.1.48). Catalysed by indole-3-glycerol phosphate synthase: AzCIB_3741.
Step 5: Indoleglycerol phosphate => L-Tryptophan. L-Serine + Indoleglycerol phosphate <=> L-Tryptophan + D-Glyceraldehyde 3-phosphate + H2O (R02722, EC 4.2.1.20). Catalysed by tryptophan synthase alpha chain: AzCIB_3035; tryptophan synthase beta chain: AzCIB_3036; tryptophan synthase beta chain: AzCIB_0572.

Glycolysis, core module involving three-carbon compounds (module M00002, complete in this genome):
Step 1: Glycerone phosphate <=> D-Glyceraldehyde 3-phosphate. D-Glyceraldehyde 3-phosphate <=> Glycerone phosphate (R01015, EC 5.3.1.1). Catalysed by triosephosphate isomerase (TIM): AzCIB_2998.
Step 2: D-Glyceraldehyde 3-phosphate <=> 3-Phospho-D-glyceroyl phosphate. D-Glyceraldehyde 3-phosphate + Orthophosphate + NAD+ <=> 3-Phospho-D-glyceroyl phosphate + NADH + H+ (R01061, EC 1.2.1.12). Catalysed by glyceraldehyde 3-phosphate dehydrogenase (phosphorylating): AzCIB_0851.
Step 3: 3-Phospho-D-glyceroyl phosphate <=> 3-Phospho-D-glycerate. ATP + 3-Phospho-D-glycerate <=> ADP + 3-Phospho-D-glyceroyl phosphate (R01512, EC 2.7.2.3). Catalysed by phosphoglycerate kinase: AzCIB_0850.
Step 4: 3-Phospho-D-glycerate <=> 2-Phospho-D-glycerate. 2-Phospho-D-glycerate <=> 3-Phospho-D-glycerate (R01518, EC 5.4.2.11, 5.4.2.12). Catalysed by 2,3-bisphosphoglycerate-dependent phosphoglycerate mutase: AzCIB_0878; 2,3-bisphosphoglycerate-independent phosphoglycerate mutase: AzCIB_4596; 2,3-bisphosphoglycerate-dependent phosphoglycerate mutase: AzCIB_0886.
Step 5: 2-Phospho-D-glycerate <=> Phosphoenolpyruvate. 2-Phospho-D-glycerate <=> Phosphoenolpyruvate + H2O (R00658, EC 4.2.1.11). Catalysed by enolase 1/2/3: AzCIB_1974.
Step 6: Phosphoenolpyruvate => Pyruvate. ATP + Pyruvate <=> ADP + Phosphoenolpyruvate (R00200, EC 2.7.1.40). Catalysed by pyruvate kinase: AzCIB_0847, AzCIB_3437.

Threonine biosynthesis, aspartate => homoserine => threonine (module M00018, complete in this genome):
Step 1: L-Aspartate => 4-Phospho-L-aspartate. Reaction R00480 (AzCIB_3550), as in step 1 of module M00016.
Step 2: 4-Phospho-L-aspartate => L-Aspartate 4-semialdehyde. Reaction R02291 (AzCIB_3041), as in step 2 of module M00016.
Step 3: L-Aspartate 4-semialdehyde => L-Homoserine. L-Homoserine + NAD+ <=> L-Aspartate 4-semialdehyde + NADH + H+ (R01773, EC 1.1.1.3). Catalysed by homoserine dehydrogenase: AzCIB_2901. Alternatively: L-Homoserine + NADP+ <=> L-Aspartate 4-semialdehyde + NADPH + H+ (R01775, EC 1.1.1.3). Catalysed by homoserine dehydrogenase: AzCIB_2901.
Step 4: L-Homoserine => O-Phospho-L-homoserine. ATP + L-Homoserine <=> ADP + O-Phospho-L-homoserine (R01771, EC 2.7.1.39). Catalysed by phosphoserine / homoserine phosphotransferase: AzCIB_4361; homoserine kinase type II: AzCIB_0487.
Step 5: O-Phospho-L-homoserine => L-Threonine. O-Phospho-L-homoserine + H2O <=> L-Threonine + Orthophosphate (R01466, EC 4.2.3.1). Catalysed by threonine synthase: AzCIB_2900.

Ornithine biosynthesis, glutamate => ornithine (module M00028, complete in this genome):
Step 1: L-Glutamate => N-Acetyl-L-glutamate. Acetyl-CoA + L-Glutamate <=> CoA + N-Acetyl-L-glutamate (R00259, EC 2.3.1.1). Catalysed by glutamate N-acetyltransferase / amino-acid N-acetyltransferase: AzCIB_3775; amino-acid N-acetyltransferase: AzCIB_0858.
Step 2: N-Acetyl-L-glutamate => N-Acetyl-L-glutamate 5-phosphate. ATP + N-Acetyl-L-glutamate <=> ADP + N-Acetyl-L-glutamate 5-phosphate (R02649, EC 2.7.2.8). Catalysed by acetylglutamate kinase: AzCIB_3651.
Step 3: N-Acetyl-L-glutamate 5-phosphate => N-Acetyl-L-glutamate 5-semialdehyde. N-Acetyl-L-glutamate 5-semialdehyde + Orthophosphate + NADP+ <=> N-Acetyl-L-glutamate 5-phosphate + NADPH + H+ (R03443, EC 1.2.1.38). Catalysed by N-acetyl-gamma-glutamyl-phosphate reductase: AzCIB_0934.
Step 4: N-Acetyl-L-glutamate 5-semialdehyde => N-Acetylornithine. N-Acetylornithine + 2-Oxoglutarate <=> N-Acetyl-L-glutamate 5-semialdehyde + L-Glutamate (R02283, EC 2.6.1.11). Catalysed by acetylornithine/N-succinyldiaminopimelate aminotransferase: AzCIB_3126.
Step 5: N-Acetylornithine => L-Ornithine. N-Acetylornithine + L-Glutamate <=> L-Ornithine + N-Acetyl-L-glutamate (R02282, EC 2.3.1.35). Catalysed by glutamate N-acetyltransferase / amino-acid N-acetyltransferase: AzCIB_3775.

Pentose phosphate pathway, non-oxidative phase, fructose-6P => ribose-5P (module M00007, complete in this genome):
Step 1: D-Fructose 6-phosphate + D-Glyceraldehyde 3-phosphate <=> D-Erythrose 4-phosphate + D-Xylulose 5-phosphate (R01067, EC 2.2.1.1). Catalysed by transketolase: AzCIB_0852.
Step 2: D-Erythrose 4-phosphate + D-Fructose 6-phosphate <=> Sedoheptulose 7-phosphate + D-Glyceraldehyde 3-phosphate. Sedoheptulose 7-phosphate + D-Glyceraldehyde 3-phosphate <=> D-Erythrose 4-phosphate + D-Fructose 6-phosphate (R08575, EC 2.2.1.2). Catalysed by transaldolase: AzCIB_3155.
Step 3: Sedoheptulose 7-phosphate + D-Glyceraldehyde 3-phosphate <=> D-Ribose 5-phosphate + D-Xylulose 5-phosphate (R01641, EC 2.2.1.1). Catalysed by transketolase: AzCIB_0852.
Step 4: D-Xylulose 5-phosphate <=> D-Ribulose 5-phosphate. D-Ribulose 5-phosphate <=> D-Xylulose 5-phosphate (R01529, EC 5.1.3.1). Catalysed by ribulose-phosphate 3-epimerase: AzCIB_3746.
Step 5: D-Ribulose 5-phosphate <=> D-Ribose 5-phosphate. D-Ribose 5-phosphate <=> D-Ribulose 5-phosphate (R01056, EC 5.3.1.6). Catalysed by ribose 5-phosphate isomerase A: AzCIB_0862.

Phenylalanine biosynthesis, chorismate => phenylpyruvate => phenylalanine (module M00024, complete in this genome):
Step 1: Chorismate <=> Prephenate (R01715, EC 5.4.99.5). Catalysed by chorismate mutase / prephenate dehydratase: AzCIB_3619.
Step 2: Prephenate => Phenylpyruvate. Prephenate <=> Phenylpyruvate + H2O + CO2 (R01373, EC 4.2.1.51). Catalysed by chorismate mutase / prephenate dehydratase: AzCIB_3619.
Step 3: Phenylpyruvate => L-Phenylalanine. L-Phenylalanine + 2-Oxoglutarate <=> Phenylpyruvate + L-Glutamate (R00694, EC 2.6.1.57, 2.6.1.9). Catalysed by histidinol-phosphate aminotransferase: AzCIB_0657, AzCIB_4351; aromatic-amino-acid transaminase: AzCIB_0771, AzCIB_2814.

Tyrosine biosynthesis, chorismate => HPP => tyrosine (module M00025, complete in this genome):
Step 1: Chorismate => Prephenate. Reaction R01715 (AzCIB_3619), as in step 1 of module M00024.
Step 2: Prephenate => 3-(4-Hydroxyphenyl)pyruvate. Prephenate + NAD+ <=> 3-(4-Hydroxyphenyl)pyruvate + CO2 + NADH + H+ (R01728, EC 1.3.1.12). Catalysed by prephenate dehydrogenase: AzCIB_3618.
Step 3: 3-(4-Hydroxyphenyl)pyruvate => L-Tyrosine. L-Tyrosine + 2-Oxoglutarate <=> 3-(4-Hydroxyphenyl)pyruvate + L-Glutamate (R00734, EC 2.6.1.57, 2.6.1.9). Catalysed by histidinol-phosphate aminotransferase: AzCIB_0657, AzCIB_4351; aromatic-amino-acid transaminase: AzCIB_0771, AzCIB_2814.

Citrate cycle, first carbon oxidation, oxaloacetate => 2-oxoglutarate (module M00010, complete in this genome):
Step 1: Oxaloacetate + Acetyl-CoA => Citrate. Citrate + CoA <=> Acetyl-CoA + H2O + Oxaloacetate (R00351, EC 2.3.3.1). Catalysed by citrate synthase: AzCIB_1865.
Step 2: Citrate => Isocitrate. Citrate <=> cis-Aconitate + H2O (R01325, EC 4.2.1.3). Catalysed by aconitate hydratase: AzCIB_2920; aconitate hydratase 2 / 2-methylisocitrate dehydratase: AzCIB_2919. Then: Isocitrate <=> cis-Aconitate + H2O (R01900, EC 4.2.1.3). Catalysed by aconitate hydratase: AzCIB_2920; aconitate hydratase 2 / 2-methylisocitrate dehydratase: AzCIB_2919. Alternatively: Citrate <=> Isocitrate (R01324, EC 4.2.1.3). Catalysed by aconitate hydratase: AzCIB_2920; aconitate hydratase 2 / 2-methylisocitrate dehydratase: AzCIB_2919.
Step 3: Isocitrate => 2-Oxoglutarate. Isocitrate + NADP+ <=> Oxalosuccinate + NADPH + H+ (R01899, EC 1.1.1.42). Catalysed by isocitrate dehydrogenase: AzCIB_3272, AzCIB_3273. Then: Oxalosuccinate <=> 2-Oxoglutarate + CO2 (R00268, EC 1.1.1.42). Catalysed by isocitrate dehydrogenase: AzCIB_3272, AzCIB_3273. Alternatively: Isocitrate + NADP+ <=> 2-Oxoglutarate + CO2 + NADPH + H+ (R00267, EC 1.1.1.42). Catalysed by isocitrate dehydrogenase: AzCIB_3272, AzCIB_3273.

Proline biosynthesis, glutamate => proline (module M00015, complete in this genome):
Step 1: L-Glutamate => L-Glutamyl 5-phosphate. ATP + L-Glutamate <=> ADP + L-Glutamyl 5-phosphate (R00239, EC 2.7.2.11). Catalysed by glutamate 5-kinase: AzCIB_3342.
Step 2: L-Glutamyl 5-phosphate => L-Glutamate 5-semialdehyde. L-Glutamate 5-semialdehyde + Orthophosphate + NADP+ <=> L-Glutamyl 5-phosphate + NADPH + H+ (R03313, EC 1.2.1.41). Catalysed by glutamate-5-semialdehyde dehydrogenase: AzCIB_3218.
Step 3: L-Glutamate 5-semialdehyde => (S)-1-Pyrroline-5-carboxylate. L-Glutamate 5-semialdehyde <=> (S)-1-Pyrroline-5-carboxylate + H2O (R03314). Non-enzymatic.
Step 4: (S)-1-Pyrroline-5-carboxylate => L-Proline. L-Proline + NADP+ <=> (S)-1-Pyrroline-5-carboxylate + NADPH + H+ (R01251, EC 1.5.1.2). Catalysed by pyrroline-5-carboxylate reductase: AzCIB_3896.

Arginine biosynthesis, ornithine => arginine (module M00844, complete in this genome):
Step 1: Carbamoyl phosphate + L-Ornithine => L-Citrulline. Carbamoyl phosphate + L-Ornithine <=> Orthophosphate + L-Citrulline (R01398, EC 2.1.3.3). Catalysed by ornithine carbamoyltransferase: AzCIB_3125.
Step 2: L-Citrulline + L-Aspartate => N-(L-Arginino)succinate. ATP + L-Citrulline + L-Aspartate <=> AMP + Diphosphate + N-(L-Arginino)succinate (R01954, EC 6.3.4.5). Catalysed by argininosuccinate synthase: AzCIB_3124.
Step 3: N-(L-Arginino)succinate => L-Arginine + Fumarate. N-(L-Arginino)succinate <=> Fumarate + L-Arginine (R01086, EC 4.3.2.1). Catalysed by argininosuccinate lyase: AzCIB_0788.

Cysteine biosynthesis, serine => cysteine (module M00021, complete in this genome):
Step 1: L-Serine => O-Acetyl-L-serine. L-Serine + Acetyl-CoA <=> O-Acetyl-L-serine + CoA (R00586, EC 2.3.1.30). Catalysed by serine O-acetyltransferase: AzCIB_0823, AzCIB_2774.
Step 2: O-Acetyl-L-serine + Hydrogen sulfide => L-Cysteine. O-Acetyl-L-serine + Hydrogen sulfide <=> L-Cysteine + Acetate (R00897, EC 2.5.1.47). Catalysed by cysteine synthase: AzCIB_3153.

Methionine biosynthesis, aspartate => homoserine => methionine (module M00017, partly present):
Step 1: L-Aspartate => 4-Phospho-L-aspartate. Reaction R00480 (AzCIB_3550), as in step 1 of module M00016.
Step 2: 4-Phospho-L-aspartate => L-Aspartate 4-semialdehyde. Reaction R02291 (AzCIB_3041), as in step 2 of module M00016.
Step 3: L-Aspartate 4-semialdehyde => L-Homoserine. Reaction R01773 (AzCIB_2901), as in step 3 of module M00018. Alternatively: Reaction R01775 (AzCIB_2901), as in step 3 of module M00018.
Step 4: L-Homoserine => O-Succinyl-L-homoserine. Succinyl-CoA + L-Homoserine <=> CoA + O-Succinyl-L-homoserine (R01777, EC 2.3.1.46). Catalysed by homoserine O-acetyltransferase/O-succinyltransferase: AzCIB_4652.
Step 5: O-Succinyl-L-homoserine => L-Cystathionine. Reaction R03260. No gene is listed for this step.
Step 6: From the product of step 3: L-Homoserine => O-Phospho-L-homoserine. Reaction R01771 (AzCIB_4361, AzCIB_0487), as in step 4 of module M00018.
Step 7: O-Phospho-L-homoserine => L-Cystathionine. Reaction R13363. No gene is listed for this step.
Step 8: L-Cystathionine => L-Homocysteine. L-Cystathionine + H2O <=> L-Homocysteine + Ammonia + Pyruvate (R01286, EC 4.4.1.13). Catalysed by cysteine-S-conjugate beta-lyase: AzCIB_3995.
Step 9: L-Homocysteine => L-Methionine. 5-Methyltetrahydrofolate + L-Homocysteine <=> Tetrahydrofolate + L-Methionine (R00946, EC 2.1.1.13). Catalysed by 5-methyltetrahydrofolate--homocysteine methyltransferase: AzCIB_4319.

Isoleucine biosynthesis, pyruvate => 2-oxobutanoate (module M00535, partly present):
Step 1: Pyruvate => (R)-2-Methylmalate. Reaction R07399. No gene is listed for this step.
Step 2: (R)-2-Methylmalate => 2-Methylmaleate. (R)-2-Methylmalate <=> 2-Methylmaleate + H2O (R03896, EC 4.2.1.35). Catalysed by 3-isopropylmalate/(R)-2-methylmalate dehydratase large subunit: AzCIB_3044; 3-isopropylmalate/(R)-2-methylmalate dehydratase small subunit: AzCIB_3043.
Step 3: 2-Methylmaleate => D-erythro-3-Methylmalate. 2-Methylmaleate + H2O <=> D-erythro-3-Methylmalate (R03898, EC 4.2.1.35). Catalysed by 3-isopropylmalate/(R)-2-methylmalate dehydratase large subunit: AzCIB_3044; 3-isopropylmalate/(R)-2-methylmalate dehydratase small subunit: AzCIB_3043.
Step 4: D-erythro-3-Methylmalate => 2-Oxobutanoate. 2-Oxobutanoate + CO2 + NADH + H+ <=> D-erythro-3-Methylmalate + NAD+ (R00994, EC 1.1.1.85). Catalysed by 3-isopropylmalate dehydrogenase: AzCIB_3042.

Serine biosynthesis, glycerate-3P => serine (module M00020, partly present):
Step 1: 3-Phospho-D-glycerate <=> 3-Phosphonooxypyruvate. Reaction R01513. No gene is listed for this step.
Step 2: 3-Phosphonooxypyruvate <=> O-Phospho-L-serine. O-Phospho-L-serine + 2-Oxoglutarate <=> 3-Phosphonooxypyruvate + L-Glutamate (R04173, EC 2.6.1.52). Catalysed by phosphoserine aminotransferase: AzCIB_3620.
Step 3: O-Phospho-L-serine => L-Serine. O-Phospho-L-serine + H2O <=> L-Serine + Orthophosphate (R00582, EC 3.1.3.3). Catalysed by phosphoserine phosphatase: AzCIB_2201; phosphoserine / homoserine phosphotransferase: AzCIB_4361.

Formaldehyde assimilation, ribulose monophosphate pathway (module M00345, partly present):
Step 1: D-Ribulose 5-phosphate + Formaldehyde <=> D-arabino-Hex-3-ulose 6-phosphate. Reaction R05338. No gene is listed for this step.
Step 2: D-arabino-Hex-3-ulose 6-phosphate <=> D-Fructose 6-phosphate. Reaction R05339. No gene is listed for this step.
Step 3: D-Fructose 6-phosphate <=> D-Fructose 1,6-bisphosphate. ATP + D-Fructose 6-phosphate <=> ADP + D-Fructose 1,6-bisphosphate (R00756, EC 2.7.1.11). Catalysed by ATP-dependent phosphofructokinase / diphosphate-dependent phosphofructokinase: AzCIB_3133.
Step 4: D-Fructose 1,6-bisphosphate <=> D-Glyceraldehyde 3-phosphate. D-Fructose 1,6-bisphosphate <=> Glycerone phosphate + D-Glyceraldehyde 3-phosphate (R01068, EC 4.1.2.13). Catalysed by fructose-bisphosphate aldolase, class II: AzCIB_0845.

Further reactions:
L-Threonine => 2-Oxobutanoate. L-Threonine <=> 2-Oxobutanoate + Ammonia (R00996, EC 4.3.1.19). Catalysed by threonine dehydratase: AzCIB_4265, AzCIB_4362.
L-Methionine => S-Adenosyl-L-methionine. Orthophosphate + Diphosphate + S-Adenosyl-L-methionine <=> ATP + L-Methionine + H2O (R00177, EC 2.5.1.6). Catalysed by S-adenosylmethionine synthetase: AzCIB_0466, AzCIB_1349.
L-Arginine => L-Ornithine + Urea. L-Arginine + H2O <=> L-Ornithine + Urea (R00551, EC 3.5.3.1). Catalysed by arginase: AzCIB_1078.
Prephenate => L-Arogenate. Oxaloacetate + L-Arogenate <=> L-Aspartate + Prephenate (R01731, EC 2.6.1.57). Catalysed by aromatic-amino-acid transaminase: AzCIB_0771, AzCIB_2814.
L-Arogenate => L-Phenylalanine. L-Arogenate <=> L-Phenylalanine + H2O + CO2 (R00691, EC 4.2.1.51). Catalysed by chorismate mutase / prephenate dehydratase: AzCIB_3619.
D-Ribose 5-phosphate => 5-Phospho-alpha-D-ribose 1-diphosphate. ATP + D-Ribose 5-phosphate <=> AMP + 5-Phospho-alpha-D-ribose 1-diphosphate (R01049, EC 2.7.6.1). Catalysed by ribose-phosphate pyrophosphokinase: AzCIB_0598, AzCIB_4316.
Pyruvate => Oxaloacetate. ATP + Pyruvate + HCO3- <=> ADP + Orthophosphate + Oxaloacetate (R00344, EC 6.4.1.1). Catalysed by pyruvate carboxylase: AzCIB_1176.
3-Methyl-2-oxobutanoic acid => alpha-Isopropylmalate. alpha-Isopropylmalate + CoA <=> Acetyl-CoA + 3-Methyl-2-oxobutanoic acid + H2O (R01213, EC 2.3.3.13). Catalysed by 2-isopropylmalate synthase: AzCIB_3425, AzCIB_3540.
alpha-Isopropylmalate => (2R,3S)-3-Isopropylmalate. (2R,3S)-3-Isopropylmalate <=> alpha-Isopropylmalate (R10170, EC 4.2.1.33). Catalysed by 3-isopropylmalate/(R)-2-methylmalate dehydratase large subunit: AzCIB_3044; 3-isopropylmalate/(R)-2-methylmalate dehydratase small subunit: AzCIB_3043.
(2R,3S)-3-Isopropylmalate => 4-Methyl-2-oxopentanoate. (2R,3S)-3-Isopropylmalate + NAD+ <=> 4-Methyl-2-oxopentanoate + CO2 + NADH + H+ (R10052, EC 1.1.1.85). Catalysed by 3-isopropylmalate dehydrogenase: AzCIB_3042.
L-Aspartate => L-Asparagine. ATP + L-Aspartate + L-Glutamine + H2O <=> AMP + Diphosphate + L-Asparagine + L-Glutamate (R00578, EC 6.3.5.4). Catalysed by asparagine synthase (glutamine-hydrolysing): AzCIB_0286, AzCIB_3679, AzCIB_3686.
L-Glutamine => L-Glutamate. 2 L-Glutamate + NADP+ <=> L-Glutamine + 2-Oxoglutarate + NADPH + H+ (R00114, EC 1.4.1.13). Catalysed by glutamate synthase (NADPH) large chain: AzCIB_4160; glutamate synthase (NADPH) small chain: AzCIB_4159.
Glycine <=> L-Serine. 5,10-Methylenetetrahydrofolate + Glycine + H2O <=> Tetrahydrofolate + L-Serine (R00945, EC 2.1.2.1). Catalysed by glycine hydroxymethyltransferase: AzCIB_0885, AzCIB_1169, AzCIB_2134.
L-Serine => Pyruvate. L-Serine <=> Pyruvate + Ammonia (R00220, EC 4.3.1.17, 4.3.1.19). Catalysed by L-serine dehydratase: AzCIB_1171, AzCIB_2133; threonine dehydratase: AzCIB_4265, AzCIB_4362.
L-Ornithine => L-Proline. L-Ornithine <=> L-Proline + Ammonia (R00671, EC 4.3.1.12). Catalysed by ornithine cyclodeaminase: AzCIB_3179.
2-Oxoglutarate <=> L-Glutamate. L-Alanine + 2-Oxoglutarate <=> Pyruvate + L-Glutamate (R00258, EC 2.6.1.2). Catalysed by alanine-synthesizing transaminase: AzCIB_2902.
(S)-1-Pyrroline-5-carboxylate => L-Proline. L-Proline + NAD+ <=> (S)-1-Pyrroline-5-carboxylate + NADH + H+ (R01248, EC 1.5.1.2). Catalysed by pyrroline-5-carboxylate reductase: AzCIB_3896.
O-Phospho-L-serine => L-Cysteine. O-Phospho-L-serine + Hydrogen sulfide <=> L-Cysteine + Orthophosphate (R07274, EC 2.5.1.47). Catalysed by cysteine synthase: AzCIB_3153.
O-Acetyl-L-serine => S-Sulfo-L-cysteine. O-Acetyl-L-serine + Thiosulfate <=> S-Sulfo-L-cysteine + Acetate (R03132, EC 2.5.1.144). Catalysed by S-sulfo-L-cysteine synthase (O-acetyl-L-serine-dependent): AzCIB_3611.
L-Histidinol => L-Histidine. L-Histidinol + 2 NAD+ + H2O <=> L-Histidine + 2 NADH + 2 H+ (R01158, EC 1.1.1.23). Catalysed by histidinol dehydrogenase: AzCIB_0656.
L-Leucine <=> 4-Methyl-2-oxopentanoate. L-Leucine + 2-Oxoglutarate <=> 4-Methyl-2-oxopentanoate + L-Glutamate (R01090, EC 2.6.1.42). Catalysed by branched-chain amino acid aminotransferase: AzCIB_0904.

Modules complete in this genome:
Valine/isoleucine biosynthesis, pyruvate => valine / 2-oxobutanoate => isoleucine (M00019)
Cysteine biosynthesis, serine => cysteine (M00021)
Shikimate pathway, phosphoenolpyruvate + erythrose-4P => chorismate (M00022)
Tryptophan biosynthesis, chorismate => tryptophan (M00023)
Phenylalanine biosynthesis, chorismate => phenylpyruvate => phenylalanine (M00024)
Tyrosine biosynthesis, chorismate => HPP => tyrosine (M00025)
Histidine biosynthesis, PRPP => histidine (M00026)
Ornithine biosynthesis, glutamate => ornithine (M00028)
Citrate cycle, first carbon oxidation, oxaloacetate => 2-oxoglutarate (M00010)
Glycolysis, core module involving three-carbon compounds (M00002)
PRPP biosynthesis, ribose-5P => PRPP (M00005)
Pentose phosphate pathway, non-oxidative phase, fructose-6P => ribose-5P (M00007)
Proline biosynthesis, glutamate => proline (M00015)
Lysine biosynthesis, succinyl-DAP pathway, aspartate => lysine (M00016)
Threonine biosynthesis, aspartate => homoserine => threonine (M00018)
Isoleucine biosynthesis, threonine => 2-oxobutanoate => isoleucine (M00570)
Leucine biosynthesis, 2-oxoisovalerate => 2-oxoisocaproate (M00432)
Arginine biosynthesis, ornithine => arginine (M00844)
